One subsystem of GCA_025148125.1 (dienerlab/2026_strain_course), a genome-scale metabolic model of an organism or community that the file does not name: 8 reactions and 1 gene.

- H2O + Acetamide => NH3 + Acetate in the cytosol. Acetamide amidohydrolase (EC 3.5.1.4), encoded by CP102267_1_1311.
- H2O + H+ + 2-Phenylacetamide => NH3 + PACT in the cytosol. 2-phenylacetamide amidohydrolase (EC 3.5.1.4), encoded by CP102267_1_1311.
- H2O + Indole-3-acetamide => NH3 + Indoleacetate in the cytosol. Indole-3-acetamide amidohydrolase (EC 3.5.1.4), encoded by CP102267_1_1311.
- H2O + 4-Guanidinobutanamide => NH3 + 4-Guanidinobutanoate in the cytosol. 4-Guanidinobutanamide amidohydrolase (EC 3.5.1.4), encoded by CP102267_1_1311.
- H2O + Acrylamide => NH3 + Acrylate in the cytosol. AMID5 (EC 3.5.1.4), encoded by CP102267_1_1311.
- H2O + Benzamide => NH3 + Benzoate in the cytosol. Acylamide aminohydrolase (EC 3.5.1.4), encoded by CP102267_1_1311.
- H2O + Monocarboxylic acid amide => NH3 + Carboxylic acid in the cytosol. Monocarboxylic acid amide amidohydrolase (EC 3.5.1.4), encoded by CP102267_1_1311.
- H2O + Nicotinamide => NH3 + Niacin in the cytosol. Nicotinamidase (EC 3.5.1.4), encoded by CP102267_1_1311.

Subsystem: indole-3-acetate biosynthesis III (bacteria)